One subsystem of 1311.983 (emmamglass/Bacterial_Pathogens_GENRE_Database), a genome-scale metabolic model of Streptococcus agalactiae: 13 reactions and 11 genes.
The model file names no subsystems; reactions are grouped by the subsystem or pathway that their identifiers have in BiGG, VMH, KEGG or MetaCyc, so a group may be only a fragment of its pathway.
Gene identifiers with a prefix, such as sag:SAG0153, appear to be sequence matches in KEGG and can belong to other species.

1. Cdp-Me Kinase, EC 2.7.1.148
   4--cytidine5-diphospho-2-C-methyl-D-erythritol + ATP <-> 2-phospho-4--cytidine5-diphospho-2-C-methyl-D-erythritol + ADP + H+  (cytosol)
   Genes: sag:SAG0153

2. CAAX protease, EC 3.4.22.-, 3.4.24.84
   S-Farnesyl protein + H2O <-> Peptide + Protein C-terminal S-farnesyl-L-cysteine  (cytosol)
   Genes: ttr:Tter_1723

3. Hydroxymethylglutaryl-Coa Reductase, EC 1.1.1.88
   2 NAD + CoA + Mevalonic acid <-> 2 NADH + 2 H+ + HMG-CoA  (cytosol)
   Genes: san:gbs1387

4. Atp:(R)-5-Phosphomevalonate Phosphotransferase, EC 2.7.4.2
   ATP + H+ + 5-phosphomevalonate <-> ADP + 5-diphosphomevalonate  (cytosol)
   Genes: san:gbs1394

5. Atp:(R)-5-Diphosphomevalonate Carboxy-Lyase (Adding Atp; Isopentenyl-Diphosphate-Forming), EC 4.1.1.33
   5-diphosphomevalonate + ATP -> Isopentenyldiphosphate + ADP + Phosphate + CO2  (cytosol)
   Genes: san:gbs1395

6. Isopentenylpyrophosphate Isomerase, EC 5.3.3.2
   Isopentenyldiphosphate <-> DMAPP  (cytosol)
   Genes: lge:C269_01430 or san:gbs1393

7. (2E,6E)-farnesyl diphosphate synthetase, EC 2.5.1.1
   Isopentenyldiphosphate + DMAPP -> PPi + H+ + Geranyldiphosphate  (cytosol)
   Genes: sag:SAG0498

8. (2E,6E)-farnesyl diphosphate synthase, EC 2.5.1.10
   Geranyldiphosphate + Isopentenyldiphosphate -> PPi + H+ + Farnesyldiphosphate  (cytosol)
   Genes: sag:SAG0498

9. Heppp Synthase, EC 2.5.1.30
   Farnesyldiphosphate + 4 Isopentenyldiphosphate -> all-trans-Heptaprenyl diphosphate + 4 PPi + 4 H+  (cytosol)
   Genes: sag:SAG1738

10. Trans,Trans-Farnesyl-Diphosphate:Isopentenyl-Diphosphate Farnesyltranstransferase, EC 2.5.1.29
   Isopentenyldiphosphate + Farnesyldiphosphate -> Geranylgeranyl diphosphate + PPi + H+  (cytosol)
   Genes: sag:SAG0498

11. Di-Trans,Poly-Cis-Decaprenyl-Diphosphate:Isopentenyl-Diphosphate, EC 2.5.1.31
   trans,trans,cis-Geranylgeranyl diphosphate + 7 Isopentenyldiphosphate -> 7 PPi + 7 H+ + Bactoprenyl diphosphate  (cytosol)
   Genes: sak:SAK_1874

12. (E)-4-hydroxy-3-methylbut-2-en-1-yl diphosphate reductase, EC 1.17.1.2
   1-Hydroxy-2-methyl-2-butenyl 4-diphosphate + NADH + H+ -> H2O + NAD + DMAPP  (cytosol)
   Genes: piv:NCTC13079_00754

13. (E)-4-hydroxy-3-methylbut-2-en-1-yl diphosphate reductase, EC 1.17.1.2
   NADPH + H+ + 1-Hydroxy-2-methyl-2-butenyl 4-diphosphate -> H2O + NADP + Isopentenyldiphosphate  (cytosol)
   Genes: piv:NCTC13079_00754

Genes: lge:C269_01430, san:gbs1393, sag:SAG0153, sag:SAG1738, ttr:Tter_1723, sag:SAG0498, san:gbs1395, sak:SAK_1874, san:gbs1387, san:gbs1394, piv:NCTC13079_00754

Subsystem: Terpenoid backbone biosynthesis